One subsystem of 1293598.4 (emmamglass/ProbioticsAndWomensHealth), a genome-scale metabolic model of Lacticaseibacillus saniviri JCM 17471 = DSM 24301: 8 reactions and 21 genes.
The model file names no subsystems; reactions are grouped by the subsystem or pathway that their identifiers have in BiGG, VMH, KEGG or MetaCyc, so a group may be only a fragment of its pathway.
Identifiers like sno:Snov_3279 are KEGG genes, often of other species, which seem to stand in for this genome's matching genes.

1. ATP:selenate adenylyltransferase, EC 2.7.7.4
   Selenate + ATP <=> PPi + Adenylylselenate  (cytosol)
   Genes: sno:Snov_3279 or gak:X907_0578 or rpe:RPE_1761 or aoy:EOV40_005375 or fer:FNB15_04195 or nio:NITINOP_1277 or aar:Acear_1950

2. Selenocystathionine L-homocysteine-lyase (deaminating), EC 4.4.1.8
   Selenocystathionine + H2O <=> NH3 + Pyruvate + Selenohomocysteine  (cytosol)
   Genes: lcs:LCBD_0406 or tta:Theth_1508 or lpg:BB562_01135

3. 5-methyltetrahydropteroyltri-L-glutamate:L-selenohomocysteine Se-methyltransferase, EC 2.1.1.13, 2.1.1.14
   5-Methyltetrahydropteroyltri-L-glutamate + Selenohomocysteine <=> Tetrahydropteroyltri-L-glutamate + Selenomethionine  (cytosol)
   Genes: daa:AKL17_2636

4. Selenomethionine methanethiol-lyase (deaminating), EC 4.4.1.1, 4.4.1.11
   Selenomethionine + H2O <=> Methaneselenol + NH3 + 2-Oxobutyrate  (cytosol)
   Genes: ppu:PP_1308

5. methaneselenol:NADP+ oxidoreductase, EC 1.8.1.9
   Methylselenic acid + 2 NADPH + 3 H+ <=> 2 H2O + 2 NADP + Methaneselenol  (cytosol)
   Genes: mcht:MCHIJ_41150 or tum:CBW65_19860 or bprs:CK3_07190 or lca:LSEI_0948 or elm:ELI_0642 or chrz:CO230_04525 or tsm:ASU32_13775

6. Hydrogen selenide:NADP+ oxidoreductase, EC 1.8.1.-, 1.8.1.9
   Selenite + 3 NADPH + 4 H+ <=> 3 H2O + 3 NADP + Selenide  (cytosol)
   Genes: mcht:MCHIJ_41150 or tum:CBW65_19860 or bprs:CK3_07190 or lca:LSEI_0948 or elm:ELI_0642 or chrz:CO230_04525 or tsm:ASU32_13775

7. Selenide,Water Dikinase, EC 2.7.9.3
   Selenide + H2O + ATP <=> Selenophosphate + Phosphate + AMP + H+  (cytosol)
   Genes: halc:EY643_18935

8. Selenocysteine synthase, EC 2.9.1.1
   L-Seryl-tRNA(Sec) + Selenophosphate <=> L-Selenocysteinyl-tRNA(Sec) + Phosphate + 2 H+  (cytosol)
   Genes: lca:LSEI_2712

Genes: sno:Snov_3279, gak:X907_0578, rpe:RPE_1761, aoy:EOV40_005375, fer:FNB15_04195, nio:NITINOP_1277, aar:Acear_1950, daa:AKL17_2636, lcs:LCBD_0406, tta:Theth_1508, lpg:BB562_01135, ppu:PP_1308, halc:EY643_18935, mcht:MCHIJ_41150, tum:CBW65_19860, bprs:CK3_07190, lca:LSEI_0948, elm:ELI_0642, chrz:CO230_04525, tsm:ASU32_13775, lca:LSEI_2712

Subsystem: Selenocompound metabolism